Chlorocyclohexane and chlorobenzene degradation - Salmonella enterica subsp. enterica serovar Enteritidis EC20090332
KEGG pathway senv00361
Organism: Salmonella enterica subsp. enterica serovar Enteritidis EC20090332 (Prokaryotes > Bacteria > Enterobacteria > Salmonella)
Projected from a reference pathway through KEGG orthologs, so not all of it need apply to this organism.
Class: Metabolism > Xenobiotics biodegradation and metabolism

Reactions
- 2,5-Dichloro-carboxymethylenebut-2-en-4-olide => 2,5-Dichloro-4-oxohex-2-enedioate. 2,5-Dichloro-carboxymethylenebut-2-en-4-olide + H2O <=> 2,5-Dichloro-4-oxohex-2-enedioate (R06835, EC 3.1.1.45). Catalysed by carboxymethylenebutenolidase: AU39_19465.
- Chloroacetic acid => Glycolate. Chloroacetic acid + H2O <=> Glycolate + Hydrochloric acid (R05287, EC 3.8.1.3). Catalysed by haloacetate dehalogenase: AU39_01605.
- cis-2-Chloro-4-carboxymethylenebut-2-en-1,4-olide => 2-Chloromaleylacetate. cis-2-Chloro-4-carboxymethylenebut-2-en-1,4-olide + H2O <=> 2-Chloromaleylacetate (R05511, EC 3.1.1.45). Catalysed by carboxymethylenebutenolidase: AU39_19465.
- trans-4-Carboxymethylenebut-2-en-4-olide => 2-Maleylacetate. trans-4-Carboxymethylenebut-2-en-4-olide + H2O <=> 2-Maleylacetate (R06838, EC 3.1.1.45). Catalysed by carboxymethylenebutenolidase: AU39_19465.
- cis-4-Carboxymethylenebut-2-en-4-olide => 2-Maleylacetate. cis-4-Carboxymethylenebut-2-en-4-olide + H2O <=> 2-Maleylacetate (R03893, EC 3.1.1.45). Catalysed by carboxymethylenebutenolidase: AU39_19465.
- Protoanemonin => cis-Acetylacrylate. Protoanemonin + H2O <=> cis-Acetylacrylate (R05510, EC 3.1.1.45). Catalysed by carboxymethylenebutenolidase: AU39_19465.
- 2,3,5-Trichlorodienelactone => 2,3,5-Trichloromaleylacetate. 2,3,5-Trichlorodienelactone + H2O <=> 2,3,5-Trichloromaleylacetate (R09136, EC 3.1.1.45). Catalysed by carboxymethylenebutenolidase: AU39_19465.
